Inositol phosphate metabolism - Streptomyces sp. ID38640
KEGG pathway stid00562
Organism: Streptomyces sp. ID38640 (Prokaryotes > Bacteria > Actinomycetota > Streptomyces)
The steps and any description are KEGG's general ones. This genome's genes are matched to them by orthology.
Only part of this genome's gene assignments is listed here.
Class: Metabolism > Carbohydrate metabolism

Reactions:
- 1-Phosphatidyl-D-myo-inositol => Inositol 1-phosphate. 1-Phosphatidyl-D-myo-inositol + H2O <=> Inositol 1-phosphate + 1,2-Diacyl-sn-glycerol (R03332, EC 3.1.4.3). Catalysed by phospholipase C: G7Z12_10705.
- 2-Deoxy-5-keto-D-gluconic acid => 2-Deoxy-5-keto-D-gluconic acid 6-phosphate. 2-Deoxy-5-keto-D-gluconic acid + ATP <=> 2-Deoxy-5-keto-D-gluconic acid 6-phosphate + ADP (R05661, EC 2.7.1.92). Catalysed by 5-dehydro-2-deoxygluconokinase: iolC (G7Z12_24310).
- 3-Oxopropanoate => Acetyl-CoA. 3-Oxopropanoate + CoA + NAD+ <=> Acetyl-CoA + CO2 + NADH + H+ (R00705, EC 1.2.1.18, 1.2.1.27). Catalysed by malonate-semialdehyde dehydrogenase (acetylating) / methylmalonate-semialdehyde dehydrogenase: G7Z12_24330.
- 3-Oxopropanoate => Acetyl-CoA. 3-Oxopropanoate + CoA + NADP+ <=> Acetyl-CoA + CO2 + NADPH + H+ (R00706, EC 1.2.1.18). Catalysed by malonate-semialdehyde dehydrogenase (acetylating) / methylmalonate-semialdehyde dehydrogenase: G7Z12_24330.
- 1D-myo-Inositol 3-phosphate => 1-Phosphatidyl-1D-myo-inositol 3-phosphate. 1D-myo-Inositol 3-phosphate + CDP-diacylglycerol <=> 1-Phosphatidyl-1D-myo-inositol 3-phosphate + CMP (R13328, EC 2.7.8.-). Catalysed by phosphatidylinositol phosphate synthase: G7Z12_30720.
- D-Glucose 6-phosphate <=> 1D-myo-Inositol 3-phosphate (R07324, EC 5.5.1.4). Catalysed by myo-inositol-1-phosphate synthase: G7Z12_18220.

Other genes on the map:
- G7Z12_03075: hypothetical protein [K21302; EC 3.1.3.64]
- G7Z12_04835: acid phosphatase [K21302; EC 3.1.3.64]
